One subsystem of 888746.3 (emmamglass/ProbioticsAndWomensHealth), a genome-scale metabolic model of Streptococcus peroris ATCC 700780: 10 reactions and 4 genes.
The model file names no subsystems; reactions are grouped by the subsystem or pathway that their identifiers have in BiGG, VMH, KEGG or MetaCyc, so a group may be only a fragment of its pathway.
The model names genes by KEGG entries, such as std:SPPN_04345. These are probably homologs, not this organism's own genes.

- L-Valine + 2-Oxoglutarate ⇌ L-Glutamate + 3-Methyl-2-oxobutanoate in the cytosol. Valine Transaminase (EC 2.6.1.42, 2.6.1.6), encoded by std:SPPN_04345.
- L-Isoleucine + 2-Oxoglutarate ⇌ L-Glutamate + 3MOP in the cytosol. Isoleucine Transaminase (EC 2.6.1.42), encoded by std:SPPN_04345.
- L-Leucine + 2-Oxoglutarate ⇌ L-Glutamate + 4MOP in the cytosol. BRANCHED-CHAINAMINOTRANSFERLEU-RXN (EC 2.6.1.42, 2.6.1.6, 2.6.1.67), encoded by std:SPPN_04345.
- 4MOP + TPP + H+ ⇌ 3-Methyl-1-hydroxybutyl-TPP + CO2 in the cytosol. 3-methyl-2-oxobutanoate dehydrogenase, 4-Methyl-2-oxopentanoate transforming (EC 1.2.4.4), encoded by sfc:Spiaf_2502 or sta:STHERM_c19760.
- 3MOP + TPP + H+ ⇌ 2-Methyl-1-hydroxybutyl-TPP + CO2 in the cytosol. 3-methyl-2-oxobutanoate dehydrogenase, 3-Methyl-2-oxopentanoate transforming (EC 1.2.4.4), encoded by sfc:Spiaf_2502 or sta:STHERM_c19760.
- TPP + H+ + 3-Methyl-2-oxobutanoate ⇌ CO2 + 2-Methyl-1-hydroxypropyl-TPP in the cytosol. 3-methyl-2-oxobutanoate dehydrogenase (EC 1.2.4.4), encoded by sfc:Spiaf_2502 or sta:STHERM_c19760.
- 2-Methyl-1-hydroxypropyl-TPP + Lipoamide ⇌ TPP + S-(2-Methylpropionyl)-dihydrolipoamide in the cytosol. 3-methyl-2-oxobutanoate dehydrogenase, 2-Methyl-1-hydroxypropyl-ThPP transforming (EC 1.2.4.4), encoded by sfc:Spiaf_2502 or sta:STHERM_c19760.
- Methacrylyl-CoA + H2O ⇌ (S)-3-Hydroxyisobutyryl-CoA in the cytosol. (S)-3-Hydroxyisobutyryl-CoA hydro-lyase (EC 4.2.1.17), encoded by dex:HWD60_13890.
- Dimethylacryloyl-CoA + H2O ⇌ 3-Hydroxyisovaleryl-CoA in the cytosol. Enoyl-Coa Hydratase, 3-Hydroxyisovaleryl-Coa Forming (EC 4.2.1.17), encoded by dex:HWD60_13890.
- 2-methyl-3-hydroxy-butyryl-CoA ⇌ Tiglyl-CoA + H2O in the cytosol. Unsaturated Acyl-Coa Hydratase (EC 4.2.1.17), encoded by dex:HWD60_13890.

Genes: sfc:Spiaf_2502, sta:STHERM_c19760, std:SPPN_04345, dex:HWD60_13890

Subsystem: Valine, leucine and isoleucine degradation